Organism: Homo sapiens
Category: Metabolite Pathway / Metabolic

Description:
A triglyceride (TG, triacylglycerol, TAG, or triacylglyceride) is an ester derived from glycerol and three fatty acids. Triglycerides are the main constituents of body fat in humans and other animals, as well as vegetable fat. They are also present in the blood to enable the bidirectional transference of adipose fat and blood glucose from the liver, and are a major component of human skin oils. (Wikipedia) De novo biosynthesis of triglycerides is also known as the phosphatidic acid pathway, and it is mainly associated with the liver and adipose tissue. All membrane-localized enzymes are coloured dark green in the image. First, dihydroxyacetone phosphate (or glycerone phosphate) from glycolysis is used by the cytosolic enzyme glycerol-3-phosphate dehydrogenase [NAD(+)] to synthesize sn-glycerol 3-phosphate. Second, the mitochondrial outer membrane enzyme glycerol-3-phosphate acyltransferase esterifies an acyl-group to the sn-1 position of sn-glycerol 3-phosphate to form 1-acyl-sn-glycerol 3-phosphate (lysophosphatidic acid or LPA). The next three steps are localized to the endoplasmic reticulum membrane. The enzyme 1-acyl-sn-glycerol-3-phosphate acyltransferase converts LPA into phosphatidic acid (1,2-diacyl-sn-glycerol 3-phosphate) by esterifying an acyl-group to the sn-2 position of the glycerol backbone. Next, magnesium-dependent phosphatidate phosphatase catalyzes the conversion of phosphatidic acid into diacylglycerol. Last, the enzyme diacylglycerol O-acyltransferase synthesizes triacylglycerol from diacylglycerol and a fatty acyl-CoA.

Reactions and transport:
1. NADH + Dihydroxyacetone phosphate + Hydrogen Ion => NAD + Glycerol 3-phosphate; catalyst: Glycerol-3-phosphate dehydrogenase [NAD(+)], cytoplasmic (GPD1)
2. Glycerol 3-phosphate + cis-Vaccenoyl-CoA => Coenzyme A + LPA(18:1(11Z)/0:0); catalyst: Glycerol-3-phosphate acyltransferase 1, mitochondrial (GPAM)
3. Gondoyl-CoA + LPA(18:1(11Z)/0:0) => Coenzyme A + PA(18:1(11Z)/20:1(11Z)); catalyst: 1-acyl-sn-glycerol-3-phosphate acyltransferase alpha (AGPAT1)
4. Water + PA(18:1(11Z)/20:1(11Z)) => DG(18:1(11Z)/20:1(11Z)/0:0) + Phosphate; catalyst: Phosphatidate phosphatase LPIN1 (LPIN1)
5. DG(18:1(11Z)/20:1(11Z)/0:0) + Oleoyl-CoA => TG(18:1(11Z)/20:1(11Z)/18:1(9Z)) + Coenzyme A; catalyst: Diacylglycerol O-acyltransferase 1 (DGAT1)

Linked pathways:
Glycolysis via Dihydroxyacetone phosphate

Proteins:
Glycerol-3-phosphate acyltransferase 1, mitochondrial (GPAM, Q9HCL2); Glycerol-3-phosphate dehydrogenase [NAD(+)], cytoplasmic (GPD1, P21695); 1-acyl-sn-glycerol-3-phosphate acyltransferase alpha (AGPAT1, Q99943); Diacylglycerol O-acyltransferase 1 (DGAT1, O75907); Phosphatidate phosphatase LPIN1 (LPIN1, Q14693)

Metabolites:
Coenzyme A; DG(18:1(11Z)/20:1(11Z)/0:0); Dihydroxyacetone phosphate; Glycerol 3-phosphate; Gondoyl-CoA; Hydrogen Ion; LPA(18:1(11Z)/0:0); NAD; NADH; Oleoyl-CoA; PA(18:1(11Z)/20:1(11Z)); Phosphate; TG(18:1(11Z)/20:1(11Z)/18:1(9Z)); Water; cis-Vaccenoyl-CoA

References:
PMID 18238778, PMID 21873652, PMID 16214399, PMID 8944226, PMID 24549054, PMID 7772607, PMID 14702039, PMID 17974005

Pathway: De Novo Triacylglycerol Biosynthesis TG(18:1(11Z)/20:1(11Z)/18:1(9Z)) (SMP0021850, PW022725)